Pathway: Metabolic pathways - Porphyromonas crevioricanis (part 2 of 4)
KEGG pathway pcre01100
Organism: Porphyromonas crevioricanis (Prokaryotes > Bacteria > Bacteroidota > Porphyromonas)
Genes are placed on KEGG's reference pathway by orthology. The organism may not use every step.

Glycine cleavage system (module M00621, complete in this genome):
Step 4: From the substrate of step 2: Glycine + Tetrahydrofolate <=> Ammonia + 5,10-Methylenetetrahydrofolate. Glycine + Tetrahydrofolate + NAD+ <=> 5,10-Methylenetetrahydrofolate + Ammonia + CO2 + NADH + H+ (R01221, EC 1.4.1.27). Catalysed by glycine cleavage system P protein (glycine dehydrogenase): gcvP; dihydrolipoyl dehydrogenase: NCTC12858_01596; glycine cleavage system T protein (aminomethyltransferase): gcvT; glycine cleavage system H protein: gcvH (NCTC12858_01852).

Pyruvate oxidation, pyruvate => acetyl-CoA (module M00307, complete in this genome):
Step 1: Pyruvate + Thiamin diphosphate => 2-(alpha-Hydroxyethyl)thiamine diphosphate. Reaction R00014. No gene is listed for this step.
Step 2: 2-(alpha-Hydroxyethyl)thiamine diphosphate + Enzyme N6-(lipoyl)lysine => [Dihydrolipoyllysine-residue acetyltransferase] S-acetyldihydrolipoyllysine + Thiamin diphosphate. Reaction R03270. No gene is listed for this step.
Step 3: [Dihydrolipoyllysine-residue acetyltransferase] S-acetyldihydrolipoyllysine => Acetyl-CoA + Enzyme N6-(dihydrolipoyl)lysine. Reaction R02569. No gene is listed for this step.
  Alternative to steps 1-3: Pyruvate <=> Acetyl-CoA. Pyruvate + CoA + NAD+ <=> Acetyl-CoA + CO2 + NADH + H+ (R00209, EC 1.2.1.104). Catalysed by dihydrolipoyl dehydrogenase: NCTC12858_01596. Alternatively: 2 Reduced ferredoxin + Acetyl-CoA + CO2 + 2 H+ <=> 2 Oxidized ferredoxin + Pyruvate + CoA (R01196, EC 1.2.7.1, 1.2.7.11). Catalysed by 2-oxoglutarate/2-oxoacid ferredoxin oxidoreductase subunit alpha: porA_2 (NCTC12858_01397), NCTC12858_01806; 2-oxoglutarate/2-oxoacid ferredoxin oxidoreductase subunit beta: porB (NCTC12858_01399), NCTC12858_01807; pyruvate-ferredoxin/flavodoxin oxidoreductase: porA_1 (NCTC12858_01353). Alternatively: Pyruvate + CoA + Oxidized flavodoxin <=> Acetyl-CoA + CO2 + Reduced flavodoxin (R10866, EC 1.2.8.1). Catalysed by pyruvate-ferredoxin/flavodoxin oxidoreductase: porA_1.
Step 4: Enzyme N6-(dihydrolipoyl)lysine <=> Enzyme N6-(lipoyl)lysine. Enzyme N6-(dihydrolipoyl)lysine + NAD+ <=> Enzyme N6-(lipoyl)lysine + NADH + H+ (R07618, EC 1.8.1.4). Catalysed by dihydrolipoyl dehydrogenase: NCTC12858_01596.

dTDP-L-Rha biosynthesis, Glc-1P => dTDP-L-Rha (module M00793, complete in this genome):
Step 1: D-Glucose 1-phosphate <=> dTDP-glucose. dTTP + D-Glucose 1-phosphate <=> Diphosphate + dTDP-glucose (R02328, EC 2.7.7.24). Catalysed by glucose-1-phosphate thymidylyltransferase: rmlA2 (NCTC12858_00850).
Step 2: dTDP-glucose <=> dTDP-4-oxo-6-deoxy-D-glucose. dTDP-glucose <=> dTDP-4-oxo-6-deoxy-D-glucose + H2O (R06513, EC 4.2.1.46). Catalysed by dTDP-glucose 4,6-dehydratase: rffG (NCTC12858_00912).
Step 3: dTDP-4-oxo-6-deoxy-D-glucose <=> dTDP-4-dehydro-beta-L-rhamnose (R06514, EC 5.1.3.13). Catalysed by dTDP-4-dehydrorhamnose 3,5-epimerase: rfbC (NCTC12858_00911).
Step 4: dTDP-4-dehydro-beta-L-rhamnose <=> dTDP-L-rhamnose. dTDP-L-rhamnose + NADP+ <=> dTDP-4-dehydro-beta-L-rhamnose + NADPH + H+ (R02777, EC 1.1.1.133). Catalysed by dTDP-4-dehydrorhamnose reductase: rmlD (NCTC12858_00216).

Lipoic acid biosynthesis, plants and bacteria, octanoyl-ACP => dihydrolipoyl-E2/H (module M00881, complete in this genome):
Step 1: Octanoyl-[acp] <=> [Lipoyl-carrier protein E2]-N6-octanoyl-L-lysine. Octanoyl-[acp] + Lipoyl-carrier protein E2 <=> [Lipoyl-carrier protein E2]-N6-octanoyl-L-lysine + Acyl-carrier protein (R12427, EC 2.3.1.181). Catalysed by lipoyl(octanoyl) transferase: lipB (NCTC12858_00622).
Step 2: [Lipoyl-carrier protein E2]-N6-octanoyl-L-lysine <=> Enzyme N6-(dihydrolipoyl)lysine. [Lipoyl-carrier protein E2]-N6-octanoyl-L-lysine + [Fe-S] cluster scaffold protein carrying a [4Fe-4S]2+ cluster + 2 S-Adenosyl-L-methionine + 2 Reduced [2Fe-2S] ferredoxin + 8 H+ <=> Enzyme N6-(dihydrolipoyl)lysine + [Fe-S] cluster scaffold protein + 2 Hydrogen sulfide + 4 Fe2+ + 2 L-Methionine + 2 5'-Deoxyadenosine + 2 Oxidized [2Fe-2S] ferredoxin (R12423, EC 2.8.1.8). Catalysed by lipoyl synthase: lipA (NCTC12858_00328).
Step 3: From the substrate of step 1: Octanoyl-[acp] <=> [Glycine cleavage system H]-N6-octanoyl-L-lysine. Octanoyl-[acp] + Glycine cleavage system H <=> [Glycine cleavage system H]-N6-octanoyl-L-lysine + Acyl-carrier protein (R12428, EC 2.3.1.181). Catalysed by lipoyl(octanoyl) transferase: lipB.
Step 4: [Glycine cleavage system H]-N6-octanoyl-L-lysine <=> Dihydrolipoylprotein. [Glycine cleavage system H]-N6-octanoyl-L-lysine + [Fe-S] cluster scaffold protein carrying a [4Fe-4S]2+ cluster + 2 S-Adenosyl-L-methionine + 2 Reduced [2Fe-2S] ferredoxin + 8 H+ <=> Dihydrolipoylprotein + [Fe-S] cluster scaffold protein + 2 Hydrogen sulfide + 4 Fe2+ + 2 L-Methionine + 2 5'-Deoxyadenosine + 2 Oxidized [2Fe-2S] ferredoxin (R12424, EC 2.8.1.8). Catalysed by lipoyl synthase: lipA.

Serine biosynthesis, glycerate-3P => serine (module M00020, complete in this genome):
Step 1: 3-Phospho-D-glycerate <=> 3-Phosphonooxypyruvate. 3-Phospho-D-glycerate + NAD+ <=> 3-Phosphonooxypyruvate + NADH + H+ (R01513, EC 1.1.1.95). Catalysed by D-3-phosphoglycerate dehydrogenase / 2-oxoglutarate reductase: serA (NCTC12858_01559).
Step 2: 3-Phosphonooxypyruvate <=> O-Phospho-L-serine. O-Phospho-L-serine + 2-Oxoglutarate <=> 3-Phosphonooxypyruvate + L-Glutamate (R04173, EC 2.6.1.52). Catalysed by phosphoserine aminotransferase: serC (NCTC12858_01560).
Step 3: O-Phospho-L-serine <=> L-Serine. O-Phospho-L-serine + H2O <=> L-Serine + Orthophosphate (R00582, EC 3.1.3.3). Catalysed by phosphoserine phosphatase: serB (NCTC12858_00839).

Phosphatidylethanolamine (PE) biosynthesis, PA => PS => PE (module M00093, complete in this genome):
Step 1: Phosphatidate <=> CDP-diacylglycerol. CTP + Phosphatidate <=> Diphosphate + CDP-diacylglycerol (R01799, EC 2.7.7.41). Catalysed by phosphatidate cytidylyltransferase: cdsA (NCTC12858_01008).
Step 2: CDP-diacylglycerol <=> Phosphatidylserine. CDP-diacylglycerol + L-Serine <=> CMP + Phosphatidylserine (R01800, EC 2.7.8.8). Catalysed by CDP-diacylglycerol---serine O-phosphatidyltransferase: NCTC12858_01519.
Step 3: Phosphatidylserine <=> Phosphatidylethanolamine. Phosphatidylserine <=> Phosphatidylethanolamine + CO2 (R02055, EC 4.1.1.65). Catalysed by phosphatidylserine decarboxylase: NCTC12858_01518.

GDP-Man biosynthesis, Fru-6P => GDP-Man (module M01000, complete in this genome):
Step 1: D-Fructose 6-phosphate <=> D-Mannose 6-phosphate. D-Mannose 6-phosphate <=> D-Fructose 6-phosphate (R00772, EC 5.3.1.8). Catalysed by mannose-6-phosphate isomerase: yvyI (NCTC12858_00118).
Step 2: D-Mannose 6-phosphate <=> D-Mannose 1-phosphate (R01818, EC 5.4.2.8). Catalysed by phosphomannomutase: algC (NCTC12858_01661).
Step 3: D-Mannose 1-phosphate <=> GDP-mannose. GTP + D-Mannose 1-phosphate <=> Diphosphate + GDP-mannose (R00885, EC 2.7.7.13). Catalysed by mannose-1-phosphate guanylyltransferase: rfbM (NCTC12858_01869).

Phosphate acetyltransferase-acetate kinase pathway, acetyl-CoA => acetate (module M00579, complete in this genome):
Step 1: Acetyl-CoA <=> Acetyl phosphate. Acetyl-CoA + Orthophosphate <=> CoA + Acetyl phosphate (R00230, EC 2.3.1.8). Catalysed by phosphate acetyltransferase: pta (NCTC12858_01237).
Step 2: Acetyl phosphate <=> Acetate. ATP + Acetate <=> ADP + Acetyl phosphate (R00315, EC 2.7.2.1). Catalysed by acetate kinase: ackA (NCTC12858_01238).

CAM (Crassulacean acid metabolism), light (module M00169, complete in this genome):
Step 1: (S)-Malate <=> Pyruvate + CO2. (S)-Malate + NADP+ <=> Pyruvate + CO2 + NADPH + H+ (R00216, EC 1.1.1.40). Catalysed by malate dehydrogenase (oxaloacetate-decarboxylating)(NADP+): maeB (NCTC12858_01464).
Step 2: Pyruvate <=> Phosphoenolpyruvate. ATP + Pyruvate + Orthophosphate <=> AMP + Phosphoenolpyruvate + Diphosphate (R00206, EC 2.7.9.1). Catalysed by pyruvate, orthophosphate dikinase: ppdK (NCTC12858_01792).

GDP-L-Fuc biosynthesis, GDP-Man => GDP-L-Fuc (module M01016, complete in this genome):
Step 1: GDP-mannose <=> GDP-4-dehydro-6-deoxy-D-mannose. GDP-mannose <=> GDP-4-dehydro-6-deoxy-D-mannose + H2O (R00888, EC 4.2.1.47). Catalysed by GDPmannose 4,6-dehydratase: gmd (NCTC12858_01495).
Step 2: GDP-4-dehydro-6-deoxy-D-mannose <=> GDP-L-fucose. GDP-L-fucose + NADP+ <=> GDP-4-dehydro-6-deoxy-D-mannose + NADPH + H+ (R05692, EC 1.1.1.271). Catalysed by GDP-L-fucose synthase: fcl (NCTC12858_01494).

De novo purine biosynthesis, PRPP + glutamine => IMP (module M00048, partly present):
Step 1: 5-Phospho-alpha-D-ribose 1-diphosphate + L-Glutamine <=> 5-Phosphoribosylamine. 5-Phosphoribosylamine + Diphosphate + L-Glutamate <=> L-Glutamine + 5-Phospho-alpha-D-ribose 1-diphosphate + H2O (R01072, EC 2.4.2.14). Catalysed by amidophosphoribosyltransferase: purF (NCTC12858_01547).
Step 2: 5-Phosphoribosylamine <=> 5'-Phosphoribosylglycinamide. ATP + 5-Phosphoribosylamine + Glycine <=> ADP + Orthophosphate + 5'-Phosphoribosylglycinamide (R04144, EC 6.3.4.13). Catalysed by phosphoribosylamine---glycine ligase: purD (NCTC12858_01200).
Step 3: 5'-Phosphoribosylglycinamide <=> 5'-Phosphoribosyl-N-formylglycinamide. 10-Formyltetrahydrofolate + 5'-Phosphoribosylglycinamide <=> Tetrahydrofolate + 5'-Phosphoribosyl-N-formylglycinamide (R04325, EC 2.1.2.2). Catalysed by phosphoribosylglycinamide formyltransferase 1: purN (NCTC12858_00408).
Step 4: 5'-Phosphoribosyl-N-formylglycinamide <=> 2-(Formamido)-N1-(5'-phosphoribosyl)acetamidine. ATP + 5'-Phosphoribosyl-N-formylglycinamide + L-Glutamine + H2O <=> ADP + Orthophosphate + 2-(Formamido)-N1-(5'-phosphoribosyl)acetamidine + L-Glutamate (R04463, EC 6.3.5.3). Catalysed by phosphoribosylformylglycinamidine synthase: purL_2 (NCTC12858_00310); phosphoribosylformylglycinamidine synthase subunit PurQ / glutaminase: purL_1 (NCTC12858_00309).
Step 5: 2-(Formamido)-N1-(5'-phosphoribosyl)acetamidine <=> Aminoimidazole ribotide. ATP + 2-(Formamido)-N1-(5'-phosphoribosyl)acetamidine <=> ADP + Orthophosphate + Aminoimidazole ribotide (R04208, EC 6.3.3.1). Catalysed by phosphoribosylformylglycinamidine cyclo-ligase: purM (NCTC12858_00275).
Step 6: Aminoimidazole ribotide <=> 5-Carboxyamino-1-(5-phospho-D-ribosyl)imidazole. Reaction R07404. No gene is listed for this step.
Step 7: 5-Carboxyamino-1-(5-phospho-D-ribosyl)imidazole <=> 1-(5-Phospho-D-ribosyl)-5-amino-4-imidazolecarboxylate (R07405, EC 5.4.99.18). Catalysed by 5-(carboxyamino)imidazole ribonucleotide mutase: purE (NCTC12858_01853).
Step 8: 1-(5-Phospho-D-ribosyl)-5-amino-4-imidazolecarboxylate <=> 1-(5'-Phosphoribosyl)-5-amino-4-(N-succinocarboxamide)-imidazole. ATP + 1-(5-Phospho-D-ribosyl)-5-amino-4-imidazolecarboxylate + L-Aspartate <=> ADP + Orthophosphate + 1-(5'-Phosphoribosyl)-5-amino-4-(N-succinocarboxamide)-imidazole (R04591, EC 6.3.2.6). Catalysed by phosphoribosylaminoimidazole-succinocarboxamide synthase: purC (NCTC12858_01500).
Step 9: 1-(5'-Phosphoribosyl)-5-amino-4-(N-succinocarboxamide)-imidazole <=> 1-(5'-Phosphoribosyl)-5-amino-4-imidazolecarboxamide. 1-(5'-Phosphoribosyl)-5-amino-4-(N-succinocarboxamide)-imidazole <=> Fumarate + 1-(5'-Phosphoribosyl)-5-amino-4-imidazolecarboxamide (R04559, EC 4.3.2.2). Catalysed by adenylosuccinate lyase: purB (NCTC12858_00898).
Step 10: 1-(5'-Phosphoribosyl)-5-amino-4-imidazolecarboxamide <=> 1-(5'-Phosphoribosyl)-5-formamido-4-imidazolecarboxamide. 10-Formyltetrahydrofolate + 1-(5'-Phosphoribosyl)-5-amino-4-imidazolecarboxamide <=> Tetrahydrofolate + 1-(5'-Phosphoribosyl)-5-formamido-4-imidazolecarboxamide (R04560, EC 2.1.2.3). Catalysed by phosphoribosylaminoimidazolecarboxamide formyltransferase / IMP cyclohydrolase: purH (NCTC12858_00953).
Step 11: 1-(5'-Phosphoribosyl)-5-formamido-4-imidazolecarboxamide <=> IMP. IMP + H2O <=> 1-(5'-Phosphoribosyl)-5-formamido-4-imidazolecarboxamide (R01127, EC 3.5.4.10). Catalysed by phosphoribosylaminoimidazolecarboxamide formyltransferase / IMP cyclohydrolase: purH.

KDO2-lipid A biosynthesis, Raetz pathway, LpxL-LpxM type (module M00060, partly present):
Step 1: UDP-N-acetyl-alpha-D-glucosamine <=> UDP-3-O-(3-hydroxytetradecanoyl)-N-acetylglucosamine. (3R)-3-Hydroxytetradecanoyl-[acyl-carrier protein] + UDP-N-acetyl-alpha-D-glucosamine <=> Acyl-carrier protein + UDP-3-O-(3-hydroxytetradecanoyl)-N-acetylglucosamine (R04567, EC 2.3.1.129). Catalysed by UDP-N-acetylglucosamine acyltransferase: lpxA (NCTC12858_00270).
Step 2: UDP-3-O-(3-hydroxytetradecanoyl)-N-acetylglucosamine <=> UDP-3-O-(3-hydroxytetradecanoyl)-D-glucosamine. UDP-3-O-(3-hydroxytetradecanoyl)-N-acetylglucosamine + H2O <=> UDP-3-O-(3-hydroxytetradecanoyl)-D-glucosamine + Acetate (R04587, EC 3.5.1.108). Catalysed by UDP-3-O-[3-hydroxymyristoyl] N-acetylglucosamine deacetylase / 3-hydroxyacyl-[acyl-carrier-protein] dehydratase: lpxC.
Step 3: UDP-3-O-(3-hydroxytetradecanoyl)-D-glucosamine <=> UDP-2,3-bis(3-hydroxytetradecanoyl)glucosamine. UDP-3-O-(3-hydroxytetradecanoyl)-D-glucosamine + (3R)-3-Hydroxytetradecanoyl-[acyl-carrier protein] <=> UDP-2,3-bis(3-hydroxytetradecanoyl)glucosamine + Acyl-carrier protein (R04550, EC 2.3.1.191). Catalysed by UDP-3-O-[3-hydroxymyristoyl] glucosamine N-acyltransferase: lpxD (NCTC12858_00272).
Step 4: UDP-2,3-bis(3-hydroxytetradecanoyl)glucosamine <=> Lipid X. UDP-2,3-bis(3-hydroxytetradecanoyl)glucosamine + H2O <=> UMP + Lipid X (R04549, EC 3.6.1.54). Catalysed by UDP-2,3-diacylglucosamine hydrolase: lpxH (NCTC12858_00088).
Step 5: UDP-2,3-bis(3-hydroxytetradecanoyl)glucosamine + Lipid X <=> Lipid A disaccharide. UDP-2,3-bis(3-hydroxytetradecanoyl)glucosamine + Lipid X <=> UDP + Lipid A disaccharide (R04606, EC 2.4.1.182). Catalysed by lipid-A-disaccharide synthase: lpxB (NCTC12858_01592).
Step 6: Lipid A disaccharide <=> 2,3,2'3'-Tetrakis(3-hydroxytetradecanoyl)-D-glucosaminyl-1,6-beta-D-glucosamine 1,4'-bisphosphate. ATP + Lipid A disaccharide <=> ADP + 2,3,2'3'-Tetrakis(3-hydroxytetradecanoyl)-D-glucosaminyl-1,6-beta-D-glucosamine 1,4'-bisphosphate (R04657, EC 2.7.1.130). Catalysed by tetraacyldisaccharide 4'-kinase: lpxK (NCTC12858_01062).
Step 7: 2,3,2'3'-Tetrakis(3-hydroxytetradecanoyl)-D-glucosaminyl-1,6-beta-D-glucosamine 1,4'-bisphosphate <=> 3-Deoxy-D-manno-octulosonyl-lipid IV(A). 2,3,2'3'-Tetrakis(3-hydroxytetradecanoyl)-D-glucosaminyl-1,6-beta-D-glucosamine 1,4'-bisphosphate + CMP-3-deoxy-D-manno-octulosonate <=> 3-Deoxy-D-manno-octulosonyl-lipid IV(A) + CMP (R04658, EC 2.4.99.12). Catalysed by 3-deoxy-D-manno-octulosonic-acid transferase: waaA (NCTC12858_00081).
Step 8: 3-Deoxy-D-manno-octulosonyl-lipid IV(A) <=> KDO2-lipid IVA. 3-Deoxy-D-manno-octulosonyl-lipid IV(A) + CMP-3-deoxy-D-manno-octulosonate <=> KDO2-lipid IVA + CMP (R05074, EC 2.4.99.13). Catalysed by 3-deoxy-D-manno-octulosonic-acid transferase: waaA.
Step 9: KDO2-lipid IVA <=> Lauroyl-KDO2-lipid IV(A). Dodecanoyl-[acyl-carrier protein] + KDO2-lipid IVA <=> Lauroyl-KDO2-lipid IV(A) + Acyl-carrier protein (R05146, EC 2.3.1.241). Catalysed by Kdo2-lipid IVA lauroyltransferase/acyltransferase: htrB (NCTC12858_00306).
Step 10: Lauroyl-KDO2-lipid IV(A) <=> KDO2-lipid A. Reaction R05075. No gene is listed for this step.

Riboflavin biosynthesis, plants and bacteria, GTP => riboflavin/FMN/FAD (module M00125, partly present):
Step 1: GTP <=> 2,5-Diamino-6-(5-phospho-D-ribosylamino)pyrimidin-4(3H)-one. GTP + 4 H2O <=> Formate + 2,5-Diamino-6-(5-phospho-D-ribosylamino)pyrimidin-4(3H)-one + 2 Orthophosphate (R00425, EC 3.5.4.25). Catalysed by 3,4-dihydroxy 2-butanone 4-phosphate synthase / GTP cyclohydrolase II: ribBA (NCTC12858_01459).
Step 2: 2,5-Diamino-6-(5-phospho-D-ribosylamino)pyrimidin-4(3H)-one <=> 5-Amino-6-(5'-phosphoribosylamino)uracil. 2,5-Diamino-6-(5-phospho-D-ribosylamino)pyrimidin-4(3H)-one + H2O <=> 5-Amino-6-(5'-phosphoribosylamino)uracil + Ammonia (R03459, EC 3.5.4.26). Catalysed by diaminohydroxyphosphoribosylaminopyrimidine deaminase / 5-amino-6-(5-phosphoribosylamino)uracil reductase: ribD_2 (NCTC12858_01535).
Step 3: 5-Amino-6-(5'-phosphoribosylamino)uracil <=> 5-Amino-6-(5'-phospho-D-ribitylamino)uracil. 5-Amino-6-(5'-phospho-D-ribitylamino)uracil + NADP+ <=> 5-Amino-6-(5'-phosphoribosylamino)uracil + NADPH + H+ (R03458, EC 1.1.1.193). Catalysed by diaminohydroxyphosphoribosylaminopyrimidine deaminase / 5-amino-6-(5-phosphoribosylamino)uracil reductase: ribD_2.
Step 4: 5-Amino-6-(5'-phospho-D-ribitylamino)uracil <=> 5-Amino-6-(1-D-ribitylamino)uracil. Reaction R07280. No gene is listed for this step.
Step 5: New starting compound: D-Ribulose 5-phosphate <=> L-3,4-Dihydroxybutan-2-one 4-phosphate. D-Ribulose 5-phosphate <=> L-3,4-Dihydroxybutan-2-one 4-phosphate + Formate (R07281, EC 4.1.99.12). Catalysed by 3,4-dihydroxy 2-butanone 4-phosphate synthase / GTP cyclohydrolase II: ribBA.
Step 6: 5-Amino-6-(1-D-ribitylamino)uracil + L-3,4-Dihydroxybutan-2-one 4-phosphate <=> 6,7-Dimethyl-8-(D-ribityl)lumazine. 5-Amino-6-(1-D-ribitylamino)uracil + L-3,4-Dihydroxybutan-2-one 4-phosphate <=> 6,7-Dimethyl-8-(D-ribityl)lumazine + 2 H2O + Orthophosphate (R04457, EC 2.5.1.78). Catalysed by 6,7-dimethyl-8-ribityllumazine synthase: ribH (NCTC12858_01143).
Step 7: 6,7-Dimethyl-8-(D-ribityl)lumazine <=> Riboflavin. 2 6,7-Dimethyl-8-(D-ribityl)lumazine <=> Riboflavin + 5-Amino-6-(1-D-ribitylamino)uracil (R00066, EC 2.5.1.9). Catalysed by riboflavin synthase: ribE (NCTC12858_01408).
Step 8: Riboflavin <=> FMN. ATP + Riboflavin <=> ADP + FMN (R00549, EC 2.7.1.26). Catalysed by riboflavin kinase / FMN adenylyltransferase: ribF (NCTC12858_00932).
Step 9: FMN <=> FAD. ATP + FMN <=> Diphosphate + FAD (R00161, EC 2.7.7.2). Catalysed by riboflavin kinase / FMN adenylyltransferase: ribF.

C5 isoprenoid biosynthesis, non-mevalonate pathway (module M00096, partly present):
Step 1: D-Glyceraldehyde 3-phosphate + Pyruvate <=> 1-Deoxy-D-xylulose 5-phosphate. Pyruvate + D-Glyceraldehyde 3-phosphate <=> 1-Deoxy-D-xylulose 5-phosphate + CO2 (R05636, EC 2.2.1.7). Catalysed by 1-deoxy-D-xylulose-5-phosphate synthase: dxs (NCTC12858_01439).
Step 2: 1-Deoxy-D-xylulose 5-phosphate <=> 2-C-Methyl-D-erythritol 4-phosphate. 2-C-Methyl-D-erythritol 4-phosphate + NADP+ <=> 1-Deoxy-D-xylulose 5-phosphate + NADPH + H+ (R05688, EC 1.1.1.267). Catalysed by 1-deoxy-D-xylulose-5-phosphate reductoisomerase: dxr (NCTC12858_01153).
Step 3: 2-C-Methyl-D-erythritol 4-phosphate <=> 4-(Cytidine 5'-diphospho)-2-C-methyl-D-erythritol. 2-C-Methyl-D-erythritol 4-phosphate + CTP <=> 4-(Cytidine 5'-diphospho)-2-C-methyl-D-erythritol + Diphosphate (R05633, EC 2.7.7.60). Catalysed by 2-C-methyl-D-erythritol 4-phosphate cytidylyltransferase: ispD (NCTC12858_00984).
Step 4: 4-(Cytidine 5'-diphospho)-2-C-methyl-D-erythritol <=> 2-Phospho-4-(cytidine 5'-diphospho)-2-C-methyl-D-erythritol. 4-(Cytidine 5'-diphospho)-2-C-methyl-D-erythritol + ATP <=> 2-Phospho-4-(cytidine 5'-diphospho)-2-C-methyl-D-erythritol + ADP (R05634, EC 2.7.1.148). Catalysed by 4-diphosphocytidyl-2-C-methyl-D-erythritol kinase: ispE (NCTC12858_01651).
Step 5: 2-Phospho-4-(cytidine 5'-diphospho)-2-C-methyl-D-erythritol <=> 2-C-Methyl-D-erythritol 2,4-cyclodiphosphate. 2-Phospho-4-(cytidine 5'-diphospho)-2-C-methyl-D-erythritol <=> 2-C-Methyl-D-erythritol 2,4-cyclodiphosphate + CMP (R05637, EC 4.6.1.12). Catalysed by 2-C-methyl-D-erythritol 2,4-cyclodiphosphate synthase: ispF (NCTC12858_01575).
Step 6: 2-C-Methyl-D-erythritol 2,4-cyclodiphosphate <=> 1-Hydroxy-2-methyl-2-butenyl 4-diphosphate. 2-C-Methyl-D-erythritol 2,4-cyclodiphosphate + 2 Reduced ferredoxin <=> 1-Hydroxy-2-methyl-2-butenyl 4-diphosphate + H2O + 2 Oxidized ferredoxin (R08689, EC 1.17.7.1). Catalysed by (E)-4-hydroxy-3-methylbut-2-enyl-diphosphate synthase: ispG (NCTC12858_01854). Alternatively: 1-Hydroxy-2-methyl-2-butenyl 4-diphosphate + H2O + Oxidized flavodoxin <=> 2-C-Methyl-D-erythritol 2,4-cyclodiphosphate + Reduced flavodoxin (R10859, EC 1.17.7.3). Catalysed by (E)-4-hydroxy-3-methylbut-2-enyl-diphosphate synthase: ispG.
Step 7: 1-Hydroxy-2-methyl-2-butenyl 4-diphosphate <=> Isopentenyl diphosphate. 1-Hydroxy-2-methyl-2-butenyl 4-diphosphate + 2 Reduced ferredoxin + 2 H+ <=> Isopentenyl diphosphate + 2 Oxidized ferredoxin + H2O (R05884, EC 1.17.7.4). Catalysed by 4-hydroxy-3-methylbut-2-en-1-yl diphosphate reductase: ispH (NCTC12858_01770).
Step 8: Isopentenyl diphosphate <=> Dimethylallyl diphosphate. Reaction R01123. No gene is listed for this step.

Reductive citrate cycle (Arnon-Buchanan cycle) (module M00173, partly present):
Step 1: Acetyl-CoA <=> Pyruvate. Reaction R01196 (porA_2, NCTC12858_01806, porB, NCTC12858_01807, porA_1), as in the alternative to steps 1-3 of module M00307. Alternatively: Reaction R10866 (porA_1), as in the alternative to steps 1-3 of module M00307.
Step 2: Pyruvate <=> Phosphoenolpyruvate. Reaction R00206 (ppdK), as in step 2 of module M00169.
Step 3: Phosphoenolpyruvate <=> Oxaloacetate. Reaction R00345. No gene is listed for this step.
  Alternative to steps 2-3: Pyruvate <=> Oxaloacetate. ATP + Pyruvate + HCO3- <=> ADP + Orthophosphate + Oxaloacetate (R00344, EC 6.4.1.1). Catalysed by pyruvate carboxylase subunit B: NCTC12858_01783.
Step 4: Oxaloacetate <=> (S)-Malate. (S)-Malate + NAD+ <=> Oxaloacetate + NADH + H+ (R00342, EC 1.1.1.37). Catalysed by malate dehydrogenase: mdh (NCTC12858_01405).
Step 5: (S)-Malate <=> Fumarate. (S)-Malate <=> Fumarate + H2O (R01082, EC 4.2.1.2). Catalysed by fumarate hydratase, class I: fumB (NCTC12858_00999); fumarate hydratase subunit alpha: ttdA (NCTC12858_01583); fumarate hydratase subunit beta: fumA (NCTC12858_01584).
Step 6: Fumarate <=> Succinate. Quinone + Succinate <=> Hydroquinone + Fumarate (R02164, EC 1.3.5.1). Catalysed by succinate dehydrogenase flavoprotein subunit: frdA (NCTC12858_01068); succinate dehydrogenase iron-sulfur subunit: frdB (NCTC12858_01069); succinate dehydrogenase cytochrome b subunit: NCTC12858_01067.
Step 7: Succinate <=> Succinyl-CoA. Reaction R00405. No gene is listed for this step.
Step 8: Succinyl-CoA <=> 2-Oxoglutarate. 2 Reduced ferredoxin + Succinyl-CoA + CO2 + 2 H+ <=> 2 Oxidized ferredoxin + 2-Oxoglutarate + CoA (R01197, EC 1.2.7.11, 1.2.7.3). Catalysed by 2-oxoglutarate/2-oxoacid ferredoxin oxidoreductase subunit alpha: porA_2, NCTC12858_01806; 2-oxoglutarate/2-oxoacid ferredoxin oxidoreductase subunit beta: porB, NCTC12858_01807; 2-oxoglutarate ferredoxin oxidoreductase subunit gamma: porC (NCTC12858_01400).
Step 9: 2-Oxoglutarate <=> Isocitrate. Reaction R00267. No gene is listed for this step.
Step 10: Isocitrate <=> cis-Aconitate. Reaction R01900. No gene is listed for this step.
Step 11: cis-Aconitate <=> Citrate. Reaction R01325. No gene is listed for this step.
Step 12: Citrate <=> (3S)-Citryl-CoA. Reaction R01322. No gene is listed for this step.
Step 13: (3S)-Citryl-CoA <=> Oxaloacetate + Acetyl-CoA. Reaction R00354. No gene is listed for this step.

Heme biosynthesis, plants and bacteria, glutamate => heme (module M00121, partly present):
Step 1: L-Glutamate <=> L-Glutamyl-tRNA(Glu). tRNA(Glu) + L-Glutamate + ATP <=> L-Glutamyl-tRNA(Glu) + Diphosphate + AMP (R05578, EC 6.1.1.17). Catalysed by glutamyl-tRNA synthetase: gltX (NCTC12858_00080).
Step 2: L-Glutamyl-tRNA(Glu) <=> (S)-4-Amino-5-oxopentanoate. Reaction R04109 (hemA), as in step 1 of module M00846.
Step 3: (S)-4-Amino-5-oxopentanoate <=> 5-Aminolevulinate. Reaction R02272 (hemL), as in step 2 of module M00846.
Step 4: 5-Aminolevulinate <=> Porphobilinogen. Reaction R00036 (hemB), as in step 3 of module M00846.
Step 5: Porphobilinogen <=> Hydroxymethylbilane. Reaction R00084 (hemC), as in step 4 of module M00846.
Step 6: Hydroxymethylbilane <=> Uroporphyrinogen III. Reaction R03165 (NCTC12858_01360, cysG), as in step 5 of module M00846.
Step 7: Uroporphyrinogen III <=> Coproporphyrinogen III. Reaction R03197. No gene is listed for this step.
Step 8: Coproporphyrinogen III <=> Protoporphyrinogen IX. Reaction R03220 or R06895. No gene is listed for this step.
Step 9: Protoporphyrinogen IX <=> Protoporphyrin. Reaction R03222 or R09489 or R12605. No gene is listed for this step.
Step 10: Protoporphyrin <=> Heme. Protoporphyrin + Fe2+ <=> Heme + 2 H+ (R00310, EC 4.98.1.1). Catalysed by protoporphyrin/coproporphyrin ferrochelatase: hemH (NCTC12858_01468).

Lysine biosynthesis, DAP dehydrogenase pathway, aspartate => lysine (module M00526, partly present):
Step 1: L-Aspartate <=> 4-Phospho-L-aspartate. ATP + L-Aspartate <=> ADP + 4-Phospho-L-aspartate (R00480, EC 2.7.2.4). Catalysed by aspartate kinase: lysC (NCTC12858_01849).
Step 2: 4-Phospho-L-aspartate <=> L-Aspartate 4-semialdehyde. L-Aspartate 4-semialdehyde + Orthophosphate + NADP+ <=> 4-Phospho-L-aspartate + NADPH + H+ (R02291, EC 1.2.1.11). Catalysed by aspartate-semialdehyde dehydrogenase: asd (NCTC12858_00397).
Step 3: L-Aspartate 4-semialdehyde <=> (2S,4S)-4-Hydroxy-2,3,4,5-tetrahydrodipicolinate. L-Aspartate 4-semialdehyde + Pyruvate <=> (2S,4S)-4-Hydroxy-2,3,4,5-tetrahydrodipicolinate + H2O (R10147, EC 4.3.3.7). Catalysed by 4-hydroxy-tetrahydrodipicolinate synthase: dapA (NCTC12858_00650).
Step 4: (2S,4S)-4-Hydroxy-2,3,4,5-tetrahydrodipicolinate <=> 2,3,4,5-Tetrahydrodipicolinate. 2,3,4,5-Tetrahydrodipicolinate + NAD+ + H2O <=> (2S,4S)-4-Hydroxy-2,3,4,5-tetrahydrodipicolinate + NADH + H+ (R04198, EC 1.17.1.8). Catalysed by 4-hydroxy-tetrahydrodipicolinate reductase: dapB (NCTC12858_00793). Alternatively: 2,3,4,5-Tetrahydrodipicolinate + NADP+ + H2O <=> (2S,4S)-4-Hydroxy-2,3,4,5-tetrahydrodipicolinate + NADPH + H+ (R04199, EC 1.17.1.8). Catalysed by 4-hydroxy-tetrahydrodipicolinate reductase: dapB.
Step 5: 2,3,4,5-Tetrahydrodipicolinate <=> L-2-Amino-6-oxoheptanedioate. L-2-Amino-6-oxoheptanedioate <=> 2,3,4,5-Tetrahydrodipicolinate + H2O (R04336). Non-enzymatic.
Step 6: L-2-Amino-6-oxoheptanedioate <=> meso-2,6-Diaminoheptanedioate. meso-2,6-Diaminoheptanedioate + NADP+ + H2O <=> L-2-Amino-6-oxoheptanedioate + Ammonia + NADPH + H+ (R02755, EC 1.4.1.16). Catalysed by diaminopimelate dehydrogenase: ddh (NCTC12858_00444).
Step 7: meso-2,6-Diaminoheptanedioate <=> L-Lysine. Reaction R00451. No gene is listed for this step.

Pimeloyl-ACP biosynthesis, BioC-BioH pathway, malonyl-ACP => pimeloyl-ACP (module M00572, partly present):
Step 1: Malonyl-[acyl-carrier protein] <=> Malonyl-[acp] methyl ester. S-Adenosyl-L-methionine + Malonyl-[acyl-carrier protein] <=> S-Adenosyl-L-homocysteine + Malonyl-[acp] methyl ester (R09543, EC 2.1.1.197). Catalysed by malonyl-CoA O-methyltransferase: bioC (NCTC12858_01667).
Step 2: Malonyl-[acp] methyl ester <=> 3-Ketoglutaryl-[acp] methyl ester. Malonyl-[acp] methyl ester + Malonyl-[acyl-carrier protein] <=> 3-Ketoglutaryl-[acp] methyl ester + CO2 + Acyl-carrier protein (R10115, EC 2.3.1.179). Catalysed by 3-oxoacyl-[acyl-carrier-protein] synthase II: fabF.
Step 3: 3-Ketoglutaryl-[acp] methyl ester <=> 3-Hydroxyglutaryl-[acp] methyl ester. 3-Ketoglutaryl-[acp] methyl ester + NADPH + H+ <=> 3-Hydroxyglutaryl-[acp] methyl ester + NADP+ (R10116, EC 1.1.1.100). Catalysed by 3-oxoacyl-[acyl-carrier protein] reductase: fabG_1, fabG_2.
Step 4: 3-Hydroxyglutaryl-[acp] methyl ester <=> Enoylglutaryl-[acp] methyl ester. Reaction R10117. No gene is listed for this step.
Step 5: Enoylglutaryl-[acp] methyl ester <=> Glutaryl-[acp] methyl ester. Reaction R10118. No gene is listed for this step.
Step 6: Glutaryl-[acp] methyl ester <=> 3-Ketopimeloyl-[acp] methyl ester. Glutaryl-[acp] methyl ester + Malonyl-[acyl-carrier protein] <=> 3-Ketopimeloyl-[acp] methyl ester + CO2 + Acyl-carrier protein (R10119, EC 2.3.1.179). Catalysed by 3-oxoacyl-[acyl-carrier-protein] synthase II: fabF.
Step 7: 3-Ketopimeloyl-[acp] methyl ester <=> 3-Hydroxypimeloyl-[acp] methyl ester. 3-Ketopimeloyl-[acp] methyl ester + NADPH + H+ <=> 3-Hydroxypimeloyl-[acp] methyl ester + NADP+ (R10120, EC 1.1.1.100). Catalysed by 3-oxoacyl-[acyl-carrier protein] reductase: fabG_1, fabG_2.
Step 8: 3-Hydroxypimeloyl-[acp] methyl ester <=> Enoylpimeloyl-[acp] methyl ester. Reaction R10121. No gene is listed for this step.
Step 9: Enoylpimeloyl-[acp] methyl ester <=> Pimeloyl-[acyl-carrier protein] methyl ester. Reaction R10122. No gene is listed for this step.
Step 10: Pimeloyl-[acyl-carrier protein] methyl ester <=> Pimeloyl-[acyl-carrier protein]. Pimeloyl-[acyl-carrier protein] methyl ester + H2O <=> Pimeloyl-[acyl-carrier protein] + Methanol (R09725, EC 3.1.1.85). Catalysed by pimeloyl-[acyl-carrier protein] methyl ester esterase: NCTC12858_01666.

Shikimate pathway, phosphoenolpyruvate + erythrose-4P => chorismate (module M00022, partly present):
Step 1: Phosphoenolpyruvate + D-Erythrose 4-phosphate <=> 2-Dehydro-3-deoxy-D-arabino-heptonate 7-phosphate. Reaction R01826. No gene is listed for this step.
Step 2: 2-Dehydro-3-deoxy-D-arabino-heptonate 7-phosphate <=> 3-Dehydroquinate. 2-Dehydro-3-deoxy-D-arabino-heptonate 7-phosphate <=> 3-Dehydroquinate + Orthophosphate (R03083, EC 4.2.3.4). Catalysed by 3-dehydroquinate synthase: aroB (NCTC12858_00762).
Step 3: 3-Dehydroquinate <=> 3-Dehydroshikimate. 3-Dehydroquinate <=> 3-Dehydroshikimate + H2O (R03084, EC 4.2.1.10). Catalysed by 3-dehydroquinate dehydratase II: yqhS (NCTC12858_01416).
Step 4: 3-Dehydroshikimate <=> Shikimate. Reaction R02413. No gene is listed for this step.
Step 5: Shikimate <=> Shikimate 3-phosphate. ATP + Shikimate <=> ADP + Shikimate 3-phosphate (R02412, EC 2.7.1.71). Catalysed by shikimate kinase: aroK (NCTC12858_00518).
Step 6: Shikimate 3-phosphate <=> 5-O-(1-Carboxyvinyl)-3-phosphoshikimate. Phosphoenolpyruvate + Shikimate 3-phosphate <=> Orthophosphate + 5-O-(1-Carboxyvinyl)-3-phosphoshikimate (R03460, EC 2.5.1.19). Catalysed by 3-phosphoshikimate 1-carboxyvinyltransferase: aroA (NCTC12858_00004).
Step 7: 5-O-(1-Carboxyvinyl)-3-phosphoshikimate <=> Chorismate. 5-O-(1-Carboxyvinyl)-3-phosphoshikimate <=> Chorismate + Orthophosphate (R01714, EC 4.2.3.5). Catalysed by chorismate synthase: aroC (NCTC12858_01358).

Menaquinone biosynthesis, chorismate (+ polyprenyl-PP) => menaquinol (module M00116, partly present):
Step 1: Chorismate <=> Isochorismate. Reaction R01717. No gene is listed for this step.
Step 2: Isochorismate <=> 2-Succinyl-5-enolpyruvyl-6-hydroxy-3-cyclohexene-1-carboxylate. Isochorismate + 2-Oxoglutarate <=> 2-Succinyl-5-enolpyruvyl-6-hydroxy-3-cyclohexene-1-carboxylate + CO2 (R08165, EC 2.2.1.9). Catalysed by 2-succinyl-5-enolpyruvyl-6-hydroxy-3-cyclohexene-1-carboxylate synthase: menD (NCTC12858_01269).
Step 3: 2-Succinyl-5-enolpyruvyl-6-hydroxy-3-cyclohexene-1-carboxylate <=> (1R,6R)-6-Hydroxy-2-succinylcyclohexa-2,4-diene-1-carboxylate. Reaction R08166. No gene is listed for this step.
Step 4: (1R,6R)-6-Hydroxy-2-succinylcyclohexa-2,4-diene-1-carboxylate <=> 2-Succinylbenzoate. Reaction R04031. No gene is listed for this step.
Step 5: 2-Succinylbenzoate <=> 2-Succinylbenzoyl-CoA. ATP + 2-Succinylbenzoate + CoA <=> AMP + Diphosphate + 2-Succinylbenzoyl-CoA (R04030, EC 6.2.1.26). Catalysed by o-succinylbenzoate---CoA ligase: menE_2 (NCTC12858_01138).
Step 6: 2-Succinylbenzoyl-CoA <=> 1,4-Dihydroxy-2-naphthoyl-CoA. 2-Succinylbenzoyl-CoA <=> 1,4-Dihydroxy-2-naphthoyl-CoA + H2O (R07263, EC 4.1.3.36). Catalysed by naphthoate synthase: menB (NCTC12858_01270).
Step 7: 1,4-Dihydroxy-2-naphthoyl-CoA <=> 1,4-Dihydroxy-2-naphthoate. Reaction R07262. No gene is listed for this step.
Step 8: 1,4-Dihydroxy-2-naphthoate + all-trans-Polyprenyl diphosphate <=> Demethylmenaquinol. all-trans-Polyprenyl diphosphate + 1,4-Dihydroxy-2-naphthoate <=> Demethylmenaquinol + Diphosphate + CO2 (R10757, EC 2.5.1.74). Catalysed by 1,4-dihydroxy-2-naphthoate polyprenyltransferase: menA (NCTC12858_01850).
Step 9: Demethylmenaquinol <=> Menaquinol. Demethylmenaquinol + S-Adenosyl-L-methionine <=> Menaquinol + S-Adenosyl-L-homocysteine (R09736, EC 2.1.1.163). Catalysed by demethylmenaquinone methyltransferase / 2-methoxy-6-polyprenyl-1,4-benzoquinol methylase: ubiE_2 (NCTC12858_01501).

Guanine ribonucleotide biosynthesis, IMP => GDP,GTP (module M00050, partly present):
Step 1: IMP <=> Xanthosine 5'-phosphate. IMP + NAD+ + H2O <=> Xanthosine 5'-phosphate + NADH + H+ (R01130, EC 1.1.1.205). Catalysed by IMP dehydrogenase: guaB (NCTC12858_01551).
Step 2: Xanthosine 5'-phosphate <=> GMP. ATP + Xanthosine 5'-phosphate + Ammonia <=> AMP + Diphosphate + GMP (R01230, EC 6.3.5.2). Catalysed by GMP synthase (glutamine-hydrolysing): guaA (NCTC12858_01670). Alternatively: ATP + Xanthosine 5'-phosphate + L-Glutamine + H2O <=> AMP + Diphosphate + GMP + L-Glutamate (R01231, EC 6.3.5.2). Catalysed by GMP synthase (glutamine-hydrolysing): guaA.
Step 3: GMP <=> GDP. ATP + GMP <=> ADP + GDP (R00332, EC 2.7.4.8). Catalysed by guanylate kinase: gmk (NCTC12858_00255).
Step 4: GDP <=> GTP. Reaction R00330. No gene is listed for this step.
